MetaCyc:GDP-alpha-D-glucose biosynthesis in an organism or community that the file does not name
Subsystem of Model Exported from COBRA Toolbox (emilpaulitz/PCM), a genome-scale metabolic model of an organism or community that the file does not name. It holds 4 reactions and 1 gene.

reaction | equation | compartment | EC | gene rule | PMID
PGM_h: Phosphoglucomutase | beta-D-glucose 6-phosphate -> Glucose 1-phosphate | chloroplast | 5.4.2.2 | ATTul_0_5G50380 | -
PGM_h_REV: Phosphoglucomutase (reversible) | Glucose 1-phosphate -> beta-D-glucose 6-phosphate | chloroplast | 5.4.2.2 | ATTul_0_5G50380 | -
R08639: alpha-D-glucose 1,6-phosphomutase | 2 H+, proton + Glucose 1-phosphate -> D-Glucose 6-phosphate | chloroplast | 5.4.2.2 | ATTul_0_5G50380 | -
R08639_REV: alpha-D-glucose 1,6-phosphomutase (reversible) | D-Glucose 6-phosphate -> 2 H+, proton + Glucose 1-phosphate | chloroplast | 5.4.2.2 | ATTul_0_5G50380 | -